Arginine and Proline Metabolism in Lactococcus lactis
Subsystem of lactis_quercetin (AndrasHartmann/OptPipe), a genome-scale metabolic model of Lactococcus lactis. It holds 5 reactions and 7 genes.

1. acetylornithine deacetylase (ACODA), EC 3.5.1.14, 3.5.1.16
   N2 Acetyl L ornithine + H2O -> Acetate + L_Ornithine  (cytoplasm)
   Genes: llmg_0536

2. ornithine carbamoyltransferase (OCBT), EC 2.1.3.3
   Carbamoyl_phosphate + L_Ornithine <-> L_Citrulline + H + Phosphate  (cytoplasm)
   Genes: llmg_2312 or llmg_1754

3. Arginyl tRNA synthetase (ARGTRS), EC 6.1.1.19
   L_Arginine + ATP + tRNA Arg -> AMP + L Arginyl tRNA Arg + H + Diphosphate  (cytoplasm)
   Genes: llmg_2314

4. Carbamate kinase reversible (CBMK3)
   ATP + CO2 + Ammonium <-> ADP + Carbamoyl_phosphate + 2 H  (cytoplasm)
   Genes: llmg_2310 or llmg_2309

5. methylthioadenosine nucleosidase (MTAN), EC 3.2.2.16, 3.2.2.9
   5_Methylthioadenosine + H2O -> 5 Methylthio D ribose + Adenine  (cytoplasm)
   Genes: llmg_2073

Genes: llmg_0536, llmg_2314, llmg_2310, llmg_2309, llmg_2073, llmg_2312, llmg_1754